Biotin metabolism in Burkholderia cepacia
Subsystem of Burkholderia cepacia R1808 (ModelSEED/ProjectNotebooks), a genome-scale metabolic model of Burkholderia cepacia. It holds 4 reactions and 5 genes.
The model file names no subsystems; reactions are grouped by the subsystem or pathway that their identifiers have in BiGG, VMH, KEGG or MetaCyc, so a group may be only a fragment of its pathway.

1. 6-Carboxyhexanoyl-CoA:L-alanine C-carboxyhexanoyltransferase (rxn02297), EC 2.3.1.47
   H+ + Pimeloyl-CoA + L-Alanine => CoA + 8-Amino-7-oxononanoate + CO2  (cytosol)
   Genes: peg_946

2. S-Adenosyl-L-methionine:8-amino-7-oxononanoate aminotransferase (rxn02312), EC 2.6.1.62
   8-Amino-7-oxononanoate + S-Adenosyl-L-methionine <=> 7-8-Diaminononanoate + S-Adenosyl-4-methylthio-2-oxobutanoate  (cytosol)
   Genes: peg_4876 or peg_944

3. 7,8-Diaminononanoate:carbon-dioxide cyclo-ligase (rxn02277), EC 6.3.3.3
   7-8-Diaminononanoate + ATP + CO2 => 3 H+ + Phosphate + ADP + Dethiobiotin  (cytosol)
   Genes: peg_947

4. Biotin:CoA ligase (AMP-forming) (rxn00792), EC 6.2.1.11, 6.3.4.10, 6.3.4.11
   PPi + Biotinyl-5-AMP => H+ + BIOT + ATP  (cytosol)
   Genes: peg_4093

Genes: peg_4876, peg_944, peg_946, peg_947, peg_4093